Pathway: Sulfur metabolism - Brucella suis ZW043
KEGG pathway bsw00920
Organism: Brucella suis ZW043 (Prokaryotes > Bacteria > Alphaproteobacteria > Brucella)
Derived from the reference map by orthology, which does not show that the pathway is active here.
Class: Metabolism > Energy metabolism

Sulfur is an essential element for life and the metabolism of organic sulfur compounds plays an important role in the global sulfur cycle. Sulfur occurs in various oxidation states ranging from +6 in sulfate to -2 in sulfide (H2S). Sulfate reduction can occur in both an energy consuming assimilatory pathway and an energy producing dissimilatory pathway. The assimilatory pathway, which is found in a wide range of organisms, produces reduced sulfur compounds for the biosynthesis of S-containing amino acids and does not lead to direct excretion of sulfide. In the dissimilatory pathway, which is restricted to obligatory anaerobic bacterial and archaeal lineages, sulfate (or sulfur) is the terminal electron acceptor of the respiratory chain producing large quantities of inorganic sulfide. Both pathways start from the activation of sulfate by reaction with ATP to form adenylyl sulfate (APS). In the assimilatory pathway APS is converted to 3'-phosphoadenylyl sulfate (PAPS) and then reduced to sulfite, and sulfite is further reduced to sulfide by the assimilatory sulfite reductase. In the dissimilatory pathway APS is directly reduced to sulfite, and sulfite is further reduced to sulfide by the dissimilatory sulfite reductase. The capacity for oxidation of sulfur is quite widespread among bacteria and archaea, comprising phototrophs and chemolithoautotrophs. The SOX (sulfur-oxidation) system is a well-known sulfur oxidation pathway and is found in both photosynthetic and non-photosynthetic sulfur-oxidizing bacteria. Green sulfur bacteria and purple sulfur bacteria carry out anoxygenic photosynthesis with reduced sulfur compounds such as sulfide and elemental sulfur, as well as thiosulfate (in some species with the SOX system), as the electron donor for photoautotrophic growth. In some chemolithoautotrophic sulfur oxidizers (such as Thiobacillus denitrificans), it has been suggested that dissimilatory sulfur reduction enzymes operate in the reverse direction, forming a sulfur oxidation pathway from sulfite to APS and then to sulfate.

Assimilatory sulfate reduction, sulfate => H2S (module M00176, complete in this genome)
1) Sulfate <=> Adenylyl sulfate. ATP + Sulfate <=> Diphosphate + Adenylyl sulfate (R00529, EC 2.7.7.4). Catalysed by bifunctional enzyme CysN/CysC: IY71_01080; sulfate adenylyltransferase subunit 2: IY71_01075.
2) Adenylyl sulfate => 3'-Phosphoadenylyl sulfate. ATP + Adenylyl sulfate <=> ADP + 3'-Phosphoadenylyl sulfate (R00509, EC 2.7.1.25). Catalysed by bifunctional enzyme CysN/CysC: IY71_01080.
3) 3'-Phosphoadenylyl sulfate => Sulfite. Thioredoxin + 3'-Phosphoadenylyl sulfate <=> Thioredoxin disulfide + Sulfite + Adenosine 3',5'-bisphosphate (R02021, EC 1.8.4.8). Catalysed by phosphoadenosine phosphosulfate reductase: IY71_01030.
4) Sulfite <=> Hydrogen sulfide. Hydrogen sulfide + 3 NADP+ + 3 H2O <=> Sulfite + 3 NADPH + 3 H+ (R00858, EC 1.8.1.2). Catalysed by sulfite reductase (NADPH) flavoprotein alpha-component: IY71_12240; sulfite reductase (NADPH) hemoprotein beta-component: IY71_01025.

Cysteine biosynthesis, serine => cysteine (module M00021, complete in this genome)
1) L-Serine => O-Acetyl-L-serine. L-Serine + Acetyl-CoA <=> O-Acetyl-L-serine + CoA (R00586, EC 2.3.1.30). Catalysed by serine O-acetyltransferase: IY71_06255.
2) O-Acetyl-L-serine + Hydrogen sulfide => L-Cysteine. O-Acetyl-L-serine + Hydrogen sulfide <=> L-Cysteine + Acetate (R00897, EC 2.5.1.47). Catalysed by cysteine synthase: IY71_05225.

Further reactions
3-(Methylthio)propanoyl-CoA => 3-(Methylthio)acryloyl-CoA. 3-(Methylthio)propanoyl-CoA + Acceptor <=> 3-(Methylthio)acryloyl-CoA + Reduced acceptor (R11130, EC 1.3.99.41). Catalysed by 3-(methylsulfanyl)propanoyl-CoA dehydrogenase: IY71_02120, IY71_14985.
3'-Phosphoadenylyl sulfate => Adenylyl sulfate. 3'-Phosphoadenylyl sulfate + H2O <=> Adenylyl sulfate + Orthophosphate (R00508, EC 3.1.3.7). Catalysed by 3'(2'), 5'-bisphosphate nucleotidase: IY71_01085.
O-Succinyl-L-homoserine + Hydrogen sulfide => Succinate + L-Homocysteine. O-Succinyl-L-homoserine + Hydrogen sulfide <=> L-Homocysteine + Succinate (R01288, EC 2.5.1.-). Catalysed by O-succinylhomoserine sulfhydrylase: IY71_01630.
Thiosulfate => Sulfite. Thiosulfate + Cyanide ion <=> Sulfite + Thiocyanate (R01931, EC 2.8.1.1). Catalysed by thiosulfate/3-mercaptopyruvate sulfurtransferase: sseA (IY71_05235).
L-Homoserine => O-Succinyl-L-homoserine. Succinyl-CoA + L-Homoserine <=> CoA + O-Succinyl-L-homoserine (R01777, EC 2.3.1.46). Catalysed by homoserine O-succinyltransferase/O-acetyltransferase: IY71_13510.

Other genes on the map
IY71_06585: thiosulfate transporter subunit [K02048]
IY71_06580: sulfate/thiosulfate transporter subunit [K02046]
IY71_06575: sulfate ABC transporter permease [K02047]
IY71_16945: bicyclomycin resistance protein [K15553]
IY71_12480: ABC transporter substrate-binding protein [K15553]
IY71_16955: ABC transporter permease [K15554]
IY71_12485: ABC transporter permease [K15554]
IY71_16950: ATP-binding protein [K15555; EC 7.6.2.14]
IY71_12490: nitrate ABC transporter ATP-binding protein [K15555; EC 7.6.2.14]

Modules complete in this genome
Cysteine biosynthesis, serine => cysteine (M00021)
Assimilatory sulfate reduction, sulfate => H2S (M00176)
